One subsystem of bin85.mdl (vicru93/Community-scale-metabolic-modelling-in-AD), a genome-scale metabolic model of an organism or community that the file does not name: 8 reactions and 16 genes.
The model file names no subsystems; reactions are grouped by the subsystem or pathway that their identifiers have in BiGG, VMH, KEGG or MetaCyc, so a group may be only a fragment of its pathway.

1. ATP:D-ribose 5-phosphotransferase, EC 2.7.1.15
   ATP + D-Ribose -> ADP + H+ + ribose-5-phosphate  (cytosol)
   Genes: bin85.fa_assembly.RAST.CDS.40 and bin85.fa_assembly.RAST.CDS.40_mRNA

2. D-ribose-5-phosphate aldose-ketose-isomerase, EC 5.3.1.6
   ribose-5-phosphate <-> D-Ribulose5-phosphate  (cytosol)
   Genes: bin85.fa_assembly.RAST.CDS.1876_mRNA and bin85.fa_assembly.RAST.CDS.1876

3. D-Ribulose-5-phosphate 3-epimerase, EC 5.1.3.1
   D-Ribulose5-phosphate <-> D-Xylulose5-phosphate  (cytosol)
   Genes: bin85.fa_assembly.RAST.CDS.535 and bin85.fa_assembly.RAST.CDS.535_mRNA

4. Sedoheptulose-7-phosphate:D-glyceraldehyde-3-phosphate glycolaldehyde transferase, EC 2.2.1.1
   Glyceraldehyde3-phosphate + Sedoheptulose7-phosphate <-> ribose-5-phosphate + D-Xylulose5-phosphate  (cytosol)
   Genes: (bin85.fa_assembly.RAST.CDS.100 and bin85.fa_assembly.RAST.CDS.100_mRNA) or (bin85.fa_assembly.RAST.CDS.99 and bin85.fa_assembly.RAST.CDS.99_mRNA)

5. ATP:D-ribose-5-phosphate diphosphotransferase, EC 2.7.6.1
   ATP + ribose-5-phosphate <-> AMP + H+ + PRPP  (cytosol)
   Genes: bin85.fa_assembly.RAST.CDS.842 and bin85.fa_assembly.RAST.CDS.842_mRNA

6. ATP:2-dehydro-3-deoxy-D-gluconate 6-phosphotransferase, EC 2.7.1.178, 2.7.1.45
   ATP + 2-keto-3-deoxygluconate -> ADP + H+ + 2-Keto-3-deoxy-6-phosphogluconate  (cytosol)
   Genes: bin85.fa_assembly.RAST.CDS.465 and bin85.fa_assembly.RAST.CDS.465_mRNA

7. 2-deoxy-D-ribose-5-phosphate acetaldehyde-lyase (D-glyceraldehyde-3-phosphate-forming), EC 4.1.2.4
   deoxyribose-5-phosphate <-> Acetaldehyde + Glyceraldehyde3-phosphate  (cytosol)
   Genes: bin85.fa_assembly.RAST.CDS.1745_mRNA and bin85.fa_assembly.RAST.CDS.1745

8. Deoxyribokinase, EC 2.7.1.15
   ADP + H+ + deoxyribose-5-phosphate <-> ATP + Thyminose  (cytosol)
   Genes: bin85.fa_assembly.RAST.CDS.40 and bin85.fa_assembly.RAST.CDS.40_mRNA

Genes: bin85.fa_assembly.RAST.CDS.1876_mRNA, bin85.fa_assembly.RAST.CDS.1876, bin85.fa_assembly.RAST.CDS.40, bin85.fa_assembly.RAST.CDS.40_mRNA, bin85.fa_assembly.RAST.CDS.465, bin85.fa_assembly.RAST.CDS.465_mRNA, bin85.fa_assembly.RAST.CDS.535, bin85.fa_assembly.RAST.CDS.535_mRNA, bin85.fa_assembly.RAST.CDS.1745_mRNA, bin85.fa_assembly.RAST.CDS.1745, bin85.fa_assembly.RAST.CDS.842, bin85.fa_assembly.RAST.CDS.842_mRNA, bin85.fa_assembly.RAST.CDS.100, bin85.fa_assembly.RAST.CDS.100_mRNA, bin85.fa_assembly.RAST.CDS.99, bin85.fa_assembly.RAST.CDS.99_mRNA

Subsystem: Pentose phosphate pathway